zymosterol biosynthesis in an organism or community that the file does not name
Subsystem of B_wexlerae (DriesClose/Validation-PaRMMoSaHN), a genome-scale metabolic model of an organism or community that the file does not name. It holds 4 reactions and 1 gene.

- NAD + 3beta-Hydroxy-4beta-methyl-5alpha-cholest-7-ene-4alpha-carboxylate → CO2 + NADH + 4alpha-Methyl-5alpha-cholest-7-en-3-one in the cytosol. 3beta-hydroxy-4beta-methyl-5alpha-cholest-7-ene-4alpha-carboxylate:NAD+ 3-oxidoreductase (decarboxylating) (EC 1.1.1.170), encoded by KMAKEL_20850.
- NADP + 3beta-Hydroxy-4beta-methyl-5alpha-cholest-7-ene-4alpha-carboxylate → CO2 + NADPH + 4alpha-Methyl-5alpha-cholest-7-en-3-one in the cytosol. 3beta-hydroxy-4beta-methyl-5alpha-cholest-7-ene-4alpha-carboxylate:NADP+ 3-oxidoreductase (decarboxylating) (EC 1.1.1.170), encoded by KMAKEL_20850.
- 3 H+ + 3 O2 + 3 NADPH + Methostenol → 4 H2O + CO2 + 3 NADP + Lathosterol in the cytosol. rxn06655 (EC 1.1.1.170), encoded by KMAKEL_20850.
- NADP + 4alpha-Methylzymosterol-4-carboxylate → CO2 + NADPH + 3-Keto-4-methylzymosterol in the cytosol. rxn07325 (EC 1.1.1.170), encoded by KMAKEL_20850.